L_lactis_3A (DriesClose/Validation-PaRMMoSaHN): PWY-8359
Organism: an organism or community that the file does not name
5 reactions and 3 genes.

reaction | equation | compartment | EC | gene rule | PMID
L-Serine hydro-lyase (adding homocysteine) | L-Serine + Homocysteine <-> H2O + Cystathionine | cytosol | 4.2.1.22, 4.2.1.21 | EABAIN_02550 or EABAIN_04235 | -
L-Serine hydro-lyase (adding homocysteine) | L-Serine + Selenohomocysteine <-> H2O + Selenocystathionine | cytosol | 4.2.1.22, 4.2.1.21 | EABAIN_02550 or EABAIN_04235 | -
L-serine hydro-lyase (adding homocysteine; L-cystathionine-forming) | L-Serine + Homocysteine <-> H2O + (2R)-2-azaniumyl-4-{[(2R)-2-azaniumyl-2-carboxylatoethyl]sulfanyl}butanoate | cytosol | 4.2.1.22, 4.2.1.21 | EABAIN_02550 or EABAIN_04235 | -
L-cysteine hydrogen-sulfide-lyase (adding sulfite; L-cysteate-forming) | L-Cysteine + Sulfite -> H+ + H2S + L-Cysteate | cytosol | 4.4.1.10 | EABAIN_08855 | -
L-serine hydro-lyase (adding hydrogen sulfide, L-cysteine-forming) | H+ + L-Serine + H2S <-> H2O + L-Cysteine | cytosol | 4.2.1.22, 4.2.1.21 | EABAIN_02550 or EABAIN_04235 | -